One subsystem of iEcDH1_1363 (pascalaldo/bigg_models_data), a genome-scale metabolic model of an organism or community that the file does not name: 9 reactions and 10 genes.

reaction | equation | compartment | EC | gene rule | PMID
Glycolaldehyde dehydrogenase | NAD+ + H2O + Glycolaldehyde => NADH + Glycolate + 2 H+ | cytosol | 1.2.1.21 | EcDH1_2230 | -
Aminomethyltransferase | 5-Formyltetrahydrofolate + H+ => H2O + 5,10-Methenyltetrahydrofolate | cytosol | 2.1.2.10 | EcDH1_0781 | -
methenyltetrahydrofolate cyclohydrolase | H2O + 5,10-Methenyltetrahydrofolate <=> 10-Formyltetrahydrofolate + H+ | cytosol | 1.5.1.15, 3.5.4.9 | EcDH1_3084 | -
formyltetrahydrofolate deformylase | 10-Formyltetrahydrofolate + H2O => 5,6,7,8-Tetrahydrofolate + H+ + Formate | cytosol | 3.5.1.10 | EcDH1_2417 | -
formate-tetrahydrofolate ligase | ATP + 5,6,7,8-Tetrahydrofolate + Formate => Phosphate + 10-Formyltetrahydrofolate + ADP | cytosol | 6.3.4.3 | - | -
Glycine Cleavage System | NAD+ + Glycine + 5,6,7,8-Tetrahydrofolate => NADH + Ammonium + CO2 + 5,10-Methylenetetrahydrofolate | cytosol | 1.4.4.2, 1.8.1.4, 2.1.2.10 | EcDH1_0788 and EcDH1_0789 and EcDH1_0787 and EcDH1_3486 | -
methylenetetrahydrofolate dehydrogenase (NADP) | NADP+ + 5,10-Methylenetetrahydrofolate <=> NADPH + 5,10-Methenyltetrahydrofolate | cytosol | 1.5.1.5 | EcDH1_3084 | -
Tetrahydrofolate aminomethyltransferase | H2O + 5,10-Methenyltetrahydrofolate => 5-Formyltetrahydrofolate + H+ | cytosol | 2.1.2.10 | EcDH1_1117 | -
5,10-methylenetetrahydrofolate reductase (NADH) | NADH + 5,10-Methylenetetrahydrofolate + 2 H+ => NAD+ + 5-Methyltetrahydrofolate | cytosol | 1.5.1.20 | EcDH1_4044 | -

Genes: EcDH1_0781, EcDH1_2417, EcDH1_2230, EcDH1_0788, EcDH1_0789, EcDH1_0787, EcDH1_3486, EcDH1_3084, EcDH1_4044, EcDH1_1117

Subsystem: Folate Metabolism